Valine, leucine and isoleucine biosynthesis in Marinomonas posidonica IVIA-Po-181
Subsystem of KBase model GCF_000214215.1, a genome-scale metabolic model of Marinomonas posidonica IVIA-Po-181. It holds 9 reactions and 7 genes.
The model file names no subsystems; reactions are grouped by the subsystem or pathway that their identifiers have in BiGG, VMH, KEGG or MetaCyc, so a group may be only a fragment of its pathway.

reaction | equation | compartment | EC | gene rule | PMID
(S)-2-Aceto-2-hydroxybutanoate:NADP+ oxidoreductase (isomerizing) | 2-Aceto-2-hydroxybutanoate <=> (R)-3-Hydroxy-3-methyl-2-oxopentanoate | cytosol | 1.1.1.86, 5.4.99.3 | MAR181_RS15080 | -
(R)-2,3-Dihydroxy-3-methylpentanoate:NADP+ oxidoreductase (isomerizing) | NADP + 2,3-Dihydroxy-3-methylvalerate <=> NADPH + H+ + (R)-3-Hydroxy-3-methyl-2-oxopentanoate | cytosol | 1.1.1.86 | MAR181_RS15080 | -
L-Valine:pyruvate aminotransferase | Pyruvate + L-Valine <=> L-Alanine + 3-Methyl-2-oxobutanoate | cytosol | 2.6.1.66 | MAR181_RS01535 | -
acetyl-CoA:3-methyl-2-oxobutanoate C-acetyltransferase (thioester-hydrolysing, carboxymethyl-forming) | H2O + Acetyl-CoA + 3-Methyl-2-oxobutanoate => CoA + H+ + 2-Isopropylmalate | cytosol | 2.3.3.13, 4.1.3.12 | MAR181_RS08045 | -
2-Isopropylmalate hydro-lyase | 2-Isopropylmalate <=> H2O + 2-Isopropylmaleate | cytosol | 4.2.1.33 | MAR181_RS09660 or MAR181_RS09665 or (MAR181_RS09665 and MAR181_RS09660) | -
3-Isopropylmalate hydro-lyase | 3-Isopropylmalate <=> H2O + 2-Isopropylmaleate | cytosol | 4.2.1.33 | MAR181_RS09660 or MAR181_RS09665 or (MAR181_RS09665 and MAR181_RS09660) | -
3-Isopropylmalate:NAD+ oxidoreductase | NAD + 3-Isopropylmalate <=> NADH + H+ + 2-isopropyl-3-oxosuccinate | cytosol | 1.1.1.85 | MAR181_RS09655 | -
(R)-2,3-Dihydroxy-3-methylpentanoate hydro-lyase | 2,3-Dihydroxy-3-methylvalerate => H2O + 3MOP | cytosol | 4.2.1.9 | MAR181_RS03175 | -
(R)-2,3-Dihydroxy-3-methylbutanoate:NADP+ oxidoreductase (isomerizing) | NADP + 2,3-Dihydroxy-isovalerate <=> NADPH + H+ + 2-Oxo-3-hydroxyisovalerate | cytosol | 1.1.1.86 | MAR181_RS15080 | -